Pathway: Biosynthesis of secondary metabolites - Kluyvera genomosp. 3 (part 1 of 3)
KEGG pathway kgn01110
Organism: Kluyvera genomosp. 3 (Prokaryotes > Bacteria > Enterobacteria > Kluyvera)
Projected from a reference pathway through KEGG orthologs, so not all of it need apply to this organism.
Only part of this genome's gene assignments is listed here.
Class: Pathway map

## Heme biosynthesis, plants and bacteria, glutamate => heme (module M00121, complete in this genome)
(1) L-Glutamate <=> L-Glutamyl-tRNA(Glu). tRNA(Glu) + L-Glutamate + ATP <=> L-Glutamyl-tRNA(Glu) + Diphosphate + AMP (R05578, EC 6.1.1.17). Catalysed by glutamyl-tRNA synthetase: gltX (GY169_06610).
(2) L-Glutamyl-tRNA(Glu) <=> (S)-4-Amino-5-oxopentanoate. L-Glutamyl-tRNA(Glu) + NADPH + H+ <=> (S)-4-Amino-5-oxopentanoate + tRNA(Glu) + NADP+ (R04109, EC 1.2.1.70). Catalysed by glutamyl-tRNA reductase: hemA (GY169_10495).
(3) (S)-4-Amino-5-oxopentanoate <=> 5-Aminolevulinate. 5-Aminolevulinate <=> (S)-4-Amino-5-oxopentanoate (R02272, EC 5.4.3.8). Catalysed by glutamate-1-semialdehyde 2,1-aminomutase: hemL (GY169_19210).
(4) 5-Aminolevulinate <=> Porphobilinogen. 2 5-Aminolevulinate <=> Porphobilinogen + 2 H2O (R00036, EC 4.2.1.24). Catalysed by porphobilinogen synthase: hemB (GY169_18335).
(5) Porphobilinogen <=> Hydroxymethylbilane. 4 Porphobilinogen + H2O <=> Hydroxymethylbilane + 4 Ammonia (R00084, EC 2.5.1.61). Catalysed by hydroxymethylbilane synthase: hemC (GY169_22530).
(6) Hydroxymethylbilane <=> Uroporphyrinogen III. Hydroxymethylbilane <=> Uroporphyrinogen III + H2O (R03165, EC 4.2.1.75). Catalysed by uroporphyrinogen-III synthase: hemD (GY169_22535).
(7) Uroporphyrinogen III <=> Coproporphyrinogen III. Uroporphyrinogen III <=> Coproporphyrinogen III + 4 CO2 (R03197, EC 4.1.1.37). Catalysed by uroporphyrinogen decarboxylase: hemE (GY169_22185).
(8) Coproporphyrinogen III <=> Protoporphyrinogen IX. Coproporphyrinogen III + Oxygen <=> Protoporphyrinogen IX + 2 CO2 + 2 H2O (R03220, EC 1.3.3.3). Catalysed by coproporphyrinogen III oxidase: hemF (GY169_06445). Alternatively: Coproporphyrinogen III + 2 S-Adenosyl-L-methionine <=> Protoporphyrinogen IX + 2 CO2 + 2 L-Methionine + 2 5'-Deoxyadenosine (R06895, EC 1.3.98.3). Catalysed by oxygen-independent coproporphyrinogen III oxidase: hemN (GY169_23245).
(9) Protoporphyrinogen IX <=> Protoporphyrin. Protoporphyrinogen IX + 3 Quinone <=> Protoporphyrin + 3 Hydroquinone (R09489, EC 1.3.5.3). Catalysed by menaquinone-dependent protoporphyrinogen oxidase: hemG (GY169_22325).
(10) Protoporphyrin <=> Heme. Protoporphyrin + Fe2+ <=> Heme + 2 H+ (R00310, EC 4.98.1.1). Catalysed by protoporphyrin/coproporphyrin ferrochelatase: hemH (GY169_17605).

## Valine/isoleucine biosynthesis, pyruvate => valine / 2-oxobutanoate => isoleucine (module M00019, complete in this genome)
(1) Pyruvate <=> (S)-2-Acetolactate. (S)-2-Acetolactate + CO2 <=> 2 Pyruvate (R00226, EC 2.2.1.6). Catalysed by acetolactate synthase I/II/III large subunit: ilvB (GY169_00435), ilvI (GY169_19615), GY169_22770; acetolactate synthase I/III small subunit: ilvN (GY169_00440), ilvN (GY169_19610); acetolactate synthase II small subunit: ilvM (GY169_22765).
(2) (S)-2-Acetolactate <=> 3-Hydroxy-3-methyl-2-oxobutanoic acid (R05071, EC 1.1.1.86). Catalysed by ketol-acid reductoisomerase: ilvC (GY169_22685).
(3) 3-Hydroxy-3-methyl-2-oxobutanoic acid <=> (R)-2,3-Dihydroxy-3-methylbutanoate. (R)-2,3-Dihydroxy-3-methylbutanoate + NADP+ <=> 3-Hydroxy-3-methyl-2-oxobutanoic acid + NADPH + H+ (R04440, EC 1.1.1.86). Catalysed by ketol-acid reductoisomerase: ilvC.
* Alternative to steps 2-3: (S)-2-Acetolactate => (R)-2,3-Dihydroxy-3-methylbutanoate. (R)-2,3-Dihydroxy-3-methylbutanoate + NADP+ <=> (S)-2-Acetolactate + NADPH + H+ (R04439, EC 1.1.1.86). Catalysed by ketol-acid reductoisomerase: ilvC.
(4) (R)-2,3-Dihydroxy-3-methylbutanoate <=> 3-Methyl-2-oxobutanoic acid. (R)-2,3-Dihydroxy-3-methylbutanoate <=> 3-Methyl-2-oxobutanoic acid + H2O (R04441, EC 4.2.1.9). Catalysed by dihydroxy-acid dehydratase: ilvD (GY169_22755).
(5) 3-Methyl-2-oxobutanoic acid <=> L-Valine. L-Valine + 2-Oxoglutarate <=> 3-Methyl-2-oxobutanoic acid + L-Glutamate (R01214, EC 2.6.1.42). Catalysed by branched-chain amino acid aminotransferase: GY169_22760.
(6) New starting compound: 2-Oxobutanoate <=> (S)-2-Aceto-2-hydroxybutanoate. Pyruvate + 2-Oxobutanoate <=> (S)-2-Aceto-2-hydroxybutanoate + CO2 (R08648, EC 2.2.1.6). Catalysed by acetolactate synthase I/II/III large subunit: ilvB, ilvI, GY169_22770; acetolactate synthase I/III small subunit: ilvN; acetolactate synthase II small subunit: ilvM.
(7) (S)-2-Aceto-2-hydroxybutanoate <=> (R)-3-Hydroxy-3-methyl-2-oxopentanoate (R05069, EC 1.1.1.86). Catalysed by ketol-acid reductoisomerase: ilvC.
(8) (R)-3-Hydroxy-3-methyl-2-oxopentanoate <=> (R)-2,3-Dihydroxy-3-methylpentanoate. (R)-2,3-Dihydroxy-3-methylpentanoate + NADP+ <=> (R)-3-Hydroxy-3-methyl-2-oxopentanoate + NADPH + H+ (R05068, EC 1.1.1.86). Catalysed by ketol-acid reductoisomerase: ilvC.
(9) (R)-2,3-Dihydroxy-3-methylpentanoate <=> (S)-3-Methyl-2-oxopentanoic acid. (R)-2,3-Dihydroxy-3-methylpentanoate <=> (S)-3-Methyl-2-oxopentanoic acid + H2O (R05070, EC 4.2.1.9). Catalysed by dihydroxy-acid dehydratase: ilvD.
(10) (S)-3-Methyl-2-oxopentanoic acid <=> L-Isoleucine. L-Isoleucine + 2-Oxoglutarate <=> (S)-3-Methyl-2-oxopentanoic acid + L-Glutamate (R02199, EC 2.6.1.42). Catalysed by branched-chain amino acid aminotransferase: GY169_22760.

## Histidine biosynthesis, PRPP => histidine (module M00026, complete in this genome)
(1) 5-Phospho-alpha-D-ribose 1-diphosphate <=> 1-(5-Phospho-D-ribosyl)-ATP. 1-(5-Phospho-D-ribosyl)-ATP + Diphosphate <=> ATP + 5-Phospho-alpha-D-ribose 1-diphosphate (R01071, EC 2.4.2.17). Catalysed by ATP phosphoribosyltransferase: hisG (GY169_08530).
(2) 1-(5-Phospho-D-ribosyl)-ATP <=> Phosphoribosyl-AMP. 1-(5-Phospho-D-ribosyl)-ATP + H2O <=> Phosphoribosyl-AMP + Diphosphate (R04035, EC 3.6.1.31). Catalysed by phosphoribosyl-AMP cyclohydrolase / phosphoribosyl-ATP pyrophosphohydrolase: GY169_08495.
(3) Phosphoribosyl-AMP <=> 5-(5-Phospho-D-ribosylaminoformimino)-1-(5-phosphoribosyl)-imidazole-4-carboxamide. Phosphoribosyl-AMP + H2O <=> 5-(5-Phospho-D-ribosylaminoformimino)-1-(5-phosphoribosyl)-imidazole-4-carboxamide (R04037, EC 3.5.4.19). Catalysed by phosphoribosyl-AMP cyclohydrolase / phosphoribosyl-ATP pyrophosphohydrolase: GY169_08495.
(4) 5-(5-Phospho-D-ribosylaminoformimino)-1-(5-phosphoribosyl)-imidazole-4-carboxamide <=> N-(5'-Phospho-D-1'-ribulosylformimino)-5-amino-1-(5''-phospho-D-ribosyl)-4-imidazolecarboxamide (R04640, EC 5.3.1.16). Catalysed by phosphoribosylformimino-5-aminoimidazole carboxamide ribotide isomerase: hisA (GY169_08505).
(5) N-(5'-Phospho-D-1'-ribulosylformimino)-5-amino-1-(5''-phospho-D-ribosyl)-4-imidazolecarboxamide <=> D-erythro-1-(Imidazol-4-yl)glycerol 3-phosphate. N-(5'-Phospho-D-1'-ribulosylformimino)-5-amino-1-(5''-phospho-D-ribosyl)-4-imidazolecarboxamide + L-Glutamine <=> D-erythro-1-(Imidazol-4-yl)glycerol 3-phosphate + 1-(5'-Phosphoribosyl)-5-amino-4-imidazolecarboxamide + L-Glutamate (R04558, EC 4.3.2.10). Catalysed by imidazole glycerol-phosphate synthase subunit HisF: hisF (GY169_08500); imidazole glycerol-phosphate synthase subunit HisH: hisH (GY169_08510).
(6) D-erythro-1-(Imidazol-4-yl)glycerol 3-phosphate <=> 3-(Imidazol-4-yl)-2-oxopropyl phosphate. D-erythro-1-(Imidazol-4-yl)glycerol 3-phosphate <=> 3-(Imidazol-4-yl)-2-oxopropyl phosphate + H2O (R03457, EC 4.2.1.19). Catalysed by imidazoleglycerol-phosphate dehydratase / histidinol-phosphatase: hisB (GY169_08515).
(7) 3-(Imidazol-4-yl)-2-oxopropyl phosphate <=> L-Histidinol phosphate. L-Histidinol phosphate + 2-Oxoglutarate <=> 3-(Imidazol-4-yl)-2-oxopropyl phosphate + L-Glutamate (R03243, EC 2.6.1.9). Catalysed by histidinol-phosphate aminotransferase: hisC (GY169_08520).
(8) L-Histidinol phosphate <=> L-Histidinol. L-Histidinol phosphate + H2O <=> L-Histidinol + Orthophosphate (R03013, EC 3.1.3.15). Catalysed by imidazoleglycerol-phosphate dehydratase / histidinol-phosphatase: hisB.
(9) L-Histidinol <=> L-Histidinal. L-Histidinol + NAD+ <=> L-Histidinal + NADH + H+ (R03012, EC 1.1.1.23). Catalysed by histidinol dehydrogenase: hisD (GY169_08525).
(10) L-Histidinal <=> L-Histidine. L-Histidinal + H2O + NAD+ <=> L-Histidine + NADH + H+ (R01163, EC 1.1.1.23). Catalysed by histidinol dehydrogenase: hisD.

## Riboflavin biosynthesis, plants and bacteria, GTP => riboflavin/FMN/FAD (module M00125, complete in this genome)
(1) GTP <=> 2,5-Diamino-6-(5-phospho-D-ribosylamino)pyrimidin-4(3H)-one. GTP + 4 H2O <=> Formate + 2,5-Diamino-6-(5-phospho-D-ribosylamino)pyrimidin-4(3H)-one + 2 Orthophosphate (R00425, EC 3.5.4.25). Catalysed by GTP cyclohydrolase II: ribA (GY169_13430).
(2) 2,5-Diamino-6-(5-phospho-D-ribosylamino)pyrimidin-4(3H)-one <=> 5-Amino-6-(5'-phosphoribosylamino)uracil. 2,5-Diamino-6-(5-phospho-D-ribosylamino)pyrimidin-4(3H)-one + H2O <=> 5-Amino-6-(5'-phosphoribosylamino)uracil + Ammonia (R03459, EC 3.5.4.26). Catalysed by diaminohydroxyphosphoribosylaminopyrimidine deaminase / 5-amino-6-(5-phosphoribosylamino)uracil reductase: ribD (GY169_18080).
(3) 5-Amino-6-(5'-phosphoribosylamino)uracil <=> 5-Amino-6-(5'-phospho-D-ribitylamino)uracil. 5-Amino-6-(5'-phospho-D-ribitylamino)uracil + NADP+ <=> 5-Amino-6-(5'-phosphoribosylamino)uracil + NADPH + H+ (R03458, EC 1.1.1.193). Catalysed by diaminohydroxyphosphoribosylaminopyrimidine deaminase / 5-amino-6-(5-phosphoribosylamino)uracil reductase: ribD.
(4) 5-Amino-6-(5'-phospho-D-ribitylamino)uracil <=> 5-Amino-6-(1-D-ribitylamino)uracil. 5-Amino-6-(5'-phospho-D-ribitylamino)uracil + H2O <=> 5-Amino-6-(1-D-ribitylamino)uracil + Orthophosphate (R07280, EC 3.1.3.104). Catalysed by FMN hydrolase / 5-amino-6-(5-phospho-D-ribitylamino)uracil phosphatase: GY169_16100; FMN hydrolase / 5-amino-6-(5-phospho-D-ribitylamino)uracil phosphatase: yigB (GY169_22495).
(5) New starting compound: D-Ribulose 5-phosphate <=> L-3,4-Dihydroxybutan-2-one 4-phosphate. D-Ribulose 5-phosphate <=> L-3,4-Dihydroxybutan-2-one 4-phosphate + Formate (R07281, EC 4.1.99.12). Catalysed by 3,4-dihydroxy 2-butanone 4-phosphate synthase: ribB (GY169_03605).
(6) 5-Amino-6-(1-D-ribitylamino)uracil + L-3,4-Dihydroxybutan-2-one 4-phosphate <=> 6,7-Dimethyl-8-(D-ribityl)lumazine. 5-Amino-6-(1-D-ribitylamino)uracil + L-3,4-Dihydroxybutan-2-one 4-phosphate <=> 6,7-Dimethyl-8-(D-ribityl)lumazine + 2 H2O + Orthophosphate (R04457, EC 2.5.1.78). Catalysed by 6,7-dimethyl-8-ribityllumazine synthase: ribE (GY169_18075).
(7) 6,7-Dimethyl-8-(D-ribityl)lumazine <=> Riboflavin. 2 6,7-Dimethyl-8-(D-ribityl)lumazine <=> Riboflavin + 5-Amino-6-(1-D-ribitylamino)uracil (R00066, EC 2.5.1.9). Catalysed by riboflavin synthase: GY169_12670.
(8) Riboflavin <=> FMN. ATP + Riboflavin <=> ADP + FMN (R00549, EC 2.7.1.26). Catalysed by riboflavin kinase / FMN adenylyltransferase: ribF (GY169_19930).
(9) FMN <=> FAD. ATP + FMN <=> Diphosphate + FAD (R00161, EC 2.7.7.2). Catalysed by riboflavin kinase / FMN adenylyltransferase: ribF.

## Menaquinone biosynthesis, chorismate (+ polyprenyl-PP) => menaquinol (module M00116, complete in this genome)
(1) Chorismate <=> Isochorismate (R01717, EC 5.4.4.2). Catalysed by isochorismate synthase: entC (GY169_17205); menaquinone-specific isochorismate synthase: menF (GY169_07435).
(2) Isochorismate <=> 2-Succinyl-5-enolpyruvyl-6-hydroxy-3-cyclohexene-1-carboxylate. Isochorismate + 2-Oxoglutarate <=> 2-Succinyl-5-enolpyruvyl-6-hydroxy-3-cyclohexene-1-carboxylate + CO2 (R08165, EC 2.2.1.9). Catalysed by 2-succinyl-5-enolpyruvyl-6-hydroxy-3-cyclohexene-1-carboxylate synthase: menD (GY169_07440).
(3) 2-Succinyl-5-enolpyruvyl-6-hydroxy-3-cyclohexene-1-carboxylate <=> (1R,6R)-6-Hydroxy-2-succinylcyclohexa-2,4-diene-1-carboxylate. 2-Succinyl-5-enolpyruvyl-6-hydroxy-3-cyclohexene-1-carboxylate <=> (1R,6R)-6-Hydroxy-2-succinylcyclohexa-2,4-diene-1-carboxylate + Pyruvate (R08166, EC 4.2.99.20). Catalysed by 2-succinyl-6-hydroxy-2,4-cyclohexadiene-1-carboxylate synthase: menH (GY169_07445).
(4) (1R,6R)-6-Hydroxy-2-succinylcyclohexa-2,4-diene-1-carboxylate <=> 2-Succinylbenzoate. 2-Succinylbenzoate + H2O <=> (1R,6R)-6-Hydroxy-2-succinylcyclohexa-2,4-diene-1-carboxylate (R04031, EC 4.2.1.113). Catalysed by o-succinylbenzoate synthase: menC (GY169_07455).
(5) 2-Succinylbenzoate <=> 2-Succinylbenzoyl-CoA. ATP + 2-Succinylbenzoate + CoA <=> AMP + Diphosphate + 2-Succinylbenzoyl-CoA (R04030, EC 6.2.1.26). Catalysed by o-succinylbenzoate---CoA ligase: menE (GY169_07460).
(6) 2-Succinylbenzoyl-CoA <=> 1,4-Dihydroxy-2-naphthoyl-CoA. 2-Succinylbenzoyl-CoA <=> 1,4-Dihydroxy-2-naphthoyl-CoA + H2O (R07263, EC 4.1.3.36). Catalysed by naphthoate synthase: menB (GY169_07450).
(7) 1,4-Dihydroxy-2-naphthoyl-CoA <=> 1,4-Dihydroxy-2-naphthoate. 1,4-Dihydroxy-2-naphthoyl-CoA + H2O <=> 1,4-Dihydroxy-2-naphthoate + CoA (R07262, EC 3.1.2.28). Catalysed by 1,4-dihydroxy-2-naphthoyl-CoA hydrolase: menI (GY169_10845).
(8) 1,4-Dihydroxy-2-naphthoate + all-trans-Polyprenyl diphosphate <=> Demethylmenaquinol. all-trans-Polyprenyl diphosphate + 1,4-Dihydroxy-2-naphthoate <=> Demethylmenaquinol + Diphosphate + CO2 (R10757, EC 2.5.1.74). Catalysed by 1,4-dihydroxy-2-naphthoate polyprenyltransferase: menA (GY169_23020).
(9) Demethylmenaquinol <=> Menaquinol. Demethylmenaquinol + S-Adenosyl-L-methionine <=> Menaquinol + S-Adenosyl-L-homocysteine (R09736, EC 2.1.1.163). Catalysed by demethylmenaquinone methyltransferase / 2-methoxy-6-polyprenyl-1,4-benzoquinol methylase: ubiE (GY169_22400).

## Ubiquinone biosynthesis, prokaryotes, chorismate (+ polyprenyl-PP) => ubiquinol (module M00117, complete in this genome)
(1) Chorismate <=> 4-Hydroxybenzoate. 4-Hydroxybenzoate + Pyruvate <=> Chorismate (R01302, EC 4.1.3.40). Catalysed by chorismate lyase: ubiC (GY169_21980).
(2) 4-Hydroxybenzoate + all-trans-Polyprenyl diphosphate <=> 4-Hydroxy-3-polyprenylbenzoate. all-trans-Polyprenyl diphosphate + 4-Hydroxybenzoate <=> 4-Hydroxy-3-polyprenylbenzoate + Diphosphate (R05000, EC 2.5.1.39). Catalysed by 4-hydroxybenzoate polyprenyltransferase: ubiA (GY169_21975).
(3) 4-Hydroxy-3-polyprenylbenzoate <=> 2-Polyprenylphenol. 2-Polyprenylphenol + CO2 <=> 4-Hydroxy-3-polyprenylbenzoate (R04985, EC 4.1.1.98). Catalysed by 4-hydroxy-3-polyprenylbenzoate decarboxylase: ubiD (GY169_22360); flavin prenyltransferase: GY169_05115, GY169_07045.
(4) 2-Polyprenylphenol <=> 2-Polyprenyl-6-hydroxyphenol. 2-Polyprenylphenol + NADPH + H+ + Oxygen <=> 2-Polyprenyl-6-hydroxyphenol + NADP+ + H2O (R08768, EC 1.14.13.240). Catalysed by 2-polyprenylphenol 6-hydroxylase: ubiI (GY169_04245).
(5) 2-Polyprenyl-6-hydroxyphenol <=> 2-Polyprenyl-6-methoxyphenol. 2-Polyprenyl-6-hydroxyphenol + S-Adenosyl-L-methionine <=> 2-Polyprenyl-6-methoxyphenol + S-Adenosyl-L-homocysteine (R08769, EC 2.1.1.222). Catalysed by 2-polyprenyl-6-hydroxyphenyl methylase / 3-demethylubiquinone-9 3-methyltransferase: ubiG (GY169_07515).
(6) 2-Polyprenyl-6-methoxyphenol <=> 2-Methoxy-6-all-trans-polyprenyl-1,4-benzoquinol. 2-Polyprenyl-6-methoxyphenol + Oxygen <=> 2-Methoxy-6-all-trans-polyprenyl-1,4-benzoquinol + H2O (R12658, EC 1.14.13.-). Catalysed by 2-octaprenyl-6-methoxyphenol hydroxylase: ubiH (GY169_04240).
(7) 2-Methoxy-6-all-trans-polyprenyl-1,4-benzoquinol <=> 5-Methoxy-2-methyl-3-(all-trans-polyprenyl)benzene-1,4-diol. S-Adenosyl-L-methionine + 2-Methoxy-6-all-trans-polyprenyl-1,4-benzoquinol <=> S-Adenosyl-L-homocysteine + 5-Methoxy-2-methyl-3-(all-trans-polyprenyl)benzene-1,4-diol (R09737, EC 2.1.1.201). Catalysed by demethylmenaquinone methyltransferase / 2-methoxy-6-polyprenyl-1,4-benzoquinol methylase: ubiE.
(8) 5-Methoxy-2-methyl-3-(all-trans-polyprenyl)benzene-1,4-diol <=> 3-Demethylubiquinol. 5-Methoxy-2-methyl-3-(all-trans-polyprenyl)benzene-1,4-diol + Reduced acceptor + Oxygen <=> 3-Demethylubiquinol + Acceptor + H2O (R12067, EC 1.14.99.60). Catalysed by 3-demethoxyubiquinol 3-hydroxylase: ubiF (GY169_16960).
(9) 3-Demethylubiquinol <=> Ubiquinol. S-Adenosyl-L-methionine + 3-Demethylubiquinol <=> S-Adenosyl-L-homocysteine + Ubiquinol (R12657, EC 2.1.1.64). Catalysed by 2-polyprenyl-6-hydroxyphenyl methylase / 3-demethylubiquinone-9 3-methyltransferase: ubiG.

## C5 isoprenoid biosynthesis, non-mevalonate pathway (module M00096, complete in this genome)
(1) D-Glyceraldehyde 3-phosphate + Pyruvate <=> 1-Deoxy-D-xylulose 5-phosphate. Pyruvate + D-Glyceraldehyde 3-phosphate <=> 1-Deoxy-D-xylulose 5-phosphate + CO2 (R05636, EC 2.2.1.7). Catalysed by 1-deoxy-D-xylulose-5-phosphate synthase: dxs (GY169_18050).
(2) 1-Deoxy-D-xylulose 5-phosphate <=> 2-C-Methyl-D-erythritol 4-phosphate. 2-C-Methyl-D-erythritol 4-phosphate + NADP+ <=> 1-Deoxy-D-xylulose 5-phosphate + NADPH + H+ (R05688, EC 1.1.1.267). Catalysed by 1-deoxy-D-xylulose-5-phosphate reductoisomerase: ispC (GY169_19125).
(3) 2-C-Methyl-D-erythritol 4-phosphate <=> 4-(Cytidine 5'-diphospho)-2-C-methyl-D-erythritol. 2-C-Methyl-D-erythritol 4-phosphate + CTP <=> 4-(Cytidine 5'-diphospho)-2-C-methyl-D-erythritol + Diphosphate (R05633, EC 2.7.7.60). Catalysed by 2-C-methyl-D-erythritol 4-phosphate cytidylyltransferase: ispD (GY169_05075).
(4) 4-(Cytidine 5'-diphospho)-2-C-methyl-D-erythritol <=> 2-Phospho-4-(cytidine 5'-diphospho)-2-C-methyl-D-erythritol. 4-(Cytidine 5'-diphospho)-2-C-methyl-D-erythritol + ATP <=> 2-Phospho-4-(cytidine 5'-diphospho)-2-C-methyl-D-erythritol + ADP (R05634, EC 2.7.1.148). Catalysed by 4-diphosphocytidyl-2-C-methyl-D-erythritol kinase: ispE (GY169_10485).
(5) 2-Phospho-4-(cytidine 5'-diphospho)-2-C-methyl-D-erythritol <=> 2-C-Methyl-D-erythritol 2,4-cyclodiphosphate. 2-Phospho-4-(cytidine 5'-diphospho)-2-C-methyl-D-erythritol <=> 2-C-Methyl-D-erythritol 2,4-cyclodiphosphate + CMP (R05637, EC 4.6.1.12). Catalysed by 2-C-methyl-D-erythritol 2,4-cyclodiphosphate synthase: ispF (GY169_05080).
(6) 2-C-Methyl-D-erythritol 2,4-cyclodiphosphate <=> 1-Hydroxy-2-methyl-2-butenyl 4-diphosphate. 2-C-Methyl-D-erythritol 2,4-cyclodiphosphate + 2 Reduced ferredoxin <=> 1-Hydroxy-2-methyl-2-butenyl 4-diphosphate + H2O + 2 Oxidized ferredoxin (R08689, EC 1.17.7.1). Catalysed by (E)-4-hydroxy-3-methylbut-2-enyl-diphosphate synthase: ispG (GY169_06085). Alternatively: 1-Hydroxy-2-methyl-2-butenyl 4-diphosphate + H2O + Oxidized flavodoxin <=> 2-C-Methyl-D-erythritol 2,4-cyclodiphosphate + Reduced flavodoxin (R10859, EC 1.17.7.3). Catalysed by (E)-4-hydroxy-3-methylbut-2-enyl-diphosphate synthase: ispG.
(7) 1-Hydroxy-2-methyl-2-butenyl 4-diphosphate <=> Isopentenyl diphosphate. 1-Hydroxy-2-methyl-2-butenyl 4-diphosphate + 2 Reduced ferredoxin + 2 H+ <=> Isopentenyl diphosphate + 2 Oxidized ferredoxin + H2O (R05884, EC 1.17.7.4). Catalysed by 4-hydroxy-3-methylbut-2-en-1-yl diphosphate reductase: ispH (GY169_19910).
(8) Isopentenyl diphosphate <=> Dimethylallyl diphosphate (R01123, EC 5.3.3.2). Catalysed by isopentenyl-diphosphate Delta-isomerase: idi (GY169_04335).

## Siroheme biosynthesis, glutamyl-tRNA => siroheme (module M00846, complete in this genome)
(1) L-Glutamyl-tRNA(Glu) <=> (S)-4-Amino-5-oxopentanoate. Reaction R04109 (hemA), as in step 2 of module M00121.
(2) (S)-4-Amino-5-oxopentanoate <=> 5-Aminolevulinate. Reaction R02272 (hemL), as in step 3 of module M00121.
(3) 5-Aminolevulinate <=> Porphobilinogen. Reaction R00036 (hemB), as in step 4 of module M00121.
(4) Porphobilinogen <=> Hydroxymethylbilane. Reaction R00084 (hemC), as in step 5 of module M00121.
(5) Hydroxymethylbilane <=> Uroporphyrinogen III. Reaction R03165 (hemD), as in step 6 of module M00121.
(6) Uroporphyrinogen III <=> Precorrin 2. 2 S-Adenosyl-L-methionine + Uroporphyrinogen III <=> 2 S-Adenosyl-L-homocysteine + Precorrin 2 (R03194, EC 2.1.1.107). Catalysed by uroporphyrin-III C-methyltransferase / precorrin-2 dehydrogenase / sirohydrochlorin ferrochelatase: cobA (GY169_02225); uroporphyrin-III C-methyltransferase: hemX (GY169_22540).
(7) Precorrin 2 <=> Sirohydrochlorin. Precorrin 2 + NAD+ <=> Sirohydrochlorin + NADH + H+ (R03947, EC 1.3.1.76). Catalysed by uroporphyrin-III C-methyltransferase / precorrin-2 dehydrogenase / sirohydrochlorin ferrochelatase: cobA.
(8) Sirohydrochlorin <=> Siroheme. Siroheme + 2 H+ <=> Fe2+ + Sirohydrochlorin (R02864, EC 4.99.1.4). Catalysed by uroporphyrin-III C-methyltransferase / precorrin-2 dehydrogenase / sirohydrochlorin ferrochelatase: cobA.

## Shikimate pathway, phosphoenolpyruvate + erythrose-4P => chorismate (module M00022, complete in this genome)
(1) Phosphoenolpyruvate + D-Erythrose 4-phosphate <=> 2-Dehydro-3-deoxy-D-arabino-heptonate 7-phosphate. Phosphoenolpyruvate + D-Erythrose 4-phosphate + H2O <=> 2-Dehydro-3-deoxy-D-arabino-heptonate 7-phosphate + Orthophosphate (R01826, EC 2.5.1.54). Catalysed by 3-deoxy-7-phosphoheptulonate synthase: aroF (GY169_05645), aroH (GY169_10795), aroG (GY169_16610).
(2) 2-Dehydro-3-deoxy-D-arabino-heptonate 7-phosphate <=> 3-Dehydroquinate. 2-Dehydro-3-deoxy-D-arabino-heptonate 7-phosphate <=> 3-Dehydroquinate + Orthophosphate (R03083, EC 4.2.3.4). Catalysed by 3-dehydroquinate synthase: aroB (GY169_02195).
(3) 3-Dehydroquinate <=> 3-Dehydroshikimate. 3-Dehydroquinate <=> 3-Dehydroshikimate + H2O (R03084, EC 4.2.1.10). Catalysed by 3-dehydroquinate dehydratase II: aroQ (GY169_02740).
(4) 3-Dehydroshikimate <=> Shikimate. Shikimate + NADP+ <=> 3-Dehydroshikimate + NADPH + H+ (R02413, EC 1.1.1.25). Catalysed by shikimate dehydrogenase: aroE (GY169_02640).
(5) Shikimate <=> Shikimate 3-phosphate. ATP + Shikimate <=> ADP + Shikimate 3-phosphate (R02412, EC 2.7.1.71). Catalysed by shikimate kinase: aroK (GY169_02190), GY169_11845, aroL (GY169_18265).
(6) Shikimate 3-phosphate <=> 5-O-(1-Carboxyvinyl)-3-phosphoshikimate. Phosphoenolpyruvate + Shikimate 3-phosphate <=> Orthophosphate + 5-O-(1-Carboxyvinyl)-3-phosphoshikimate (R03460, EC 2.5.1.19). Catalysed by 3-phosphoshikimate 1-carboxyvinyltransferase: aroA (GY169_15705).
(7) 5-O-(1-Carboxyvinyl)-3-phosphoshikimate <=> Chorismate. 5-O-(1-Carboxyvinyl)-3-phosphoshikimate <=> Chorismate + Orthophosphate (R01714, EC 4.2.3.5). Catalysed by chorismate synthase: aroC (GY169_06930).

## Tryptophan biosynthesis, chorismate => tryptophan (module M00023, complete in this genome)
(1) Chorismate <=> Anthranilate. Chorismate + Ammonia <=> Anthranilate + Pyruvate + H2O (R00985, EC 4.1.3.27). Catalysed by anthranilate synthase component I: GY169_13550; anthranilate synthase/phosphoribosyltransferase: trpD (GY169_13555). Alternatively: Chorismate + L-Glutamine <=> Anthranilate + Pyruvate + L-Glutamate (R00986, EC 4.1.3.27). Catalysed by anthranilate synthase component I: GY169_13550; anthranilate synthase/phosphoribosyltransferase: trpD.
(2) Anthranilate <=> N-(5-Phospho-D-ribosyl)anthranilate. N-(5-Phospho-D-ribosyl)anthranilate + Diphosphate <=> Anthranilate + 5-Phospho-alpha-D-ribose 1-diphosphate (R01073, EC 2.4.2.18). Catalysed by anthranilate synthase/phosphoribosyltransferase: trpD.
(3) N-(5-Phospho-D-ribosyl)anthranilate <=> 1-(2-Carboxyphenylamino)-1-deoxy-D-ribulose 5-phosphate (R03509, EC 5.3.1.24). Catalysed by indole-3-glycerol phosphate synthase / phosphoribosylanthranilate isomerase: trpCF (GY169_13560).
(4) 1-(2-Carboxyphenylamino)-1-deoxy-D-ribulose 5-phosphate <=> Indoleglycerol phosphate. 1-(2-Carboxyphenylamino)-1-deoxy-D-ribulose 5-phosphate <=> Indoleglycerol phosphate + CO2 + H2O (R03508, EC 4.1.1.48). Catalysed by indole-3-glycerol phosphate synthase / phosphoribosylanthranilate isomerase: trpCF.
(5) Indoleglycerol phosphate <=> L-Tryptophan. L-Serine + Indoleglycerol phosphate <=> L-Tryptophan + D-Glyceraldehyde 3-phosphate + H2O (R02722, EC 4.2.1.20). Catalysed by tryptophan synthase alpha chain: trpA (GY169_13570); tryptophan synthase beta chain: trpB (GY169_13565).

## Glyoxylate cycle (module M00012, complete in this genome)
(1) Acetyl-CoA + Oxaloacetate <=> Citrate. Citrate + CoA <=> Acetyl-CoA + H2O + Oxaloacetate (R00351, EC 2.3.3.1). Catalysed by citrate synthase: gltA (GY169_16765).
(2) Citrate <=> cis-Aconitate. Citrate <=> cis-Aconitate + H2O (R01325, EC 4.2.1.3). Catalysed by aconitate hydratase 2 / 2-methylisocitrate dehydratase: acnB (GY169_19405); aconitate hydratase A / 2-methylisocitrate dehydratase: acnA (GY169_13475).
(3) cis-Aconitate <=> Isocitrate. Isocitrate <=> cis-Aconitate + H2O (R01900, EC 4.2.1.3). Catalysed by aconitate hydratase 2 / 2-methylisocitrate dehydratase: acnB; aconitate hydratase A / 2-methylisocitrate dehydratase: acnA.
(4) Isocitrate <=> Glyoxylate. Isocitrate <=> Succinate + Glyoxylate (R00479, EC 4.1.3.1). Catalysed by isocitrate/methylisocitrate lyase: aceA (GY169_22120).
(5) Acetyl-CoA + Glyoxylate <=> (S)-Malate. (S)-Malate + CoA <=> Acetyl-CoA + H2O + Glyoxylate (R00472, EC 2.3.3.9). Catalysed by malate synthase: aceB (GY169_22125).
(6) (S)-Malate <=> Oxaloacetate. (S)-Malate + NAD+ <=> Oxaloacetate + NADH + H+ (R00342, EC 1.1.1.37). Catalysed by malate dehydrogenase: mdh (GY169_02855).

## Threonine biosynthesis, aspartate => homoserine => threonine (module M00018, complete in this genome)
(1) L-Aspartate <=> 4-Phospho-L-aspartate. ATP + L-Aspartate <=> ADP + 4-Phospho-L-aspartate (R00480, EC 2.7.2.4). Catalysed by aspartate kinase: lysC (GY169_10425), lysC (GY169_22050); bifunctional aspartokinase / homoserine dehydrogenase 1: thrA (GY169_20110); bifunctional aspartokinase / homoserine dehydrogenase 2: GY169_22945.
(2) 4-Phospho-L-aspartate <=> L-Aspartate 4-semialdehyde. L-Aspartate 4-semialdehyde + Orthophosphate + NADP+ <=> 4-Phospho-L-aspartate + NADPH + H+ (R02291, EC 1.2.1.11). Catalysed by aspartate-semialdehyde dehydrogenase: asd (GY169_02005), asd (GY169_11990).
(3) L-Aspartate 4-semialdehyde <=> L-Homoserine. L-Homoserine + NAD+ <=> L-Aspartate 4-semialdehyde + NADH + H+ (R01773, EC 1.1.1.3). Catalysed by bifunctional aspartokinase / homoserine dehydrogenase 1: thrA; bifunctional aspartokinase / homoserine dehydrogenase 2: GY169_22945. Alternatively: L-Homoserine + NADP+ <=> L-Aspartate 4-semialdehyde + NADPH + H+ (R01775, EC 1.1.1.3). Catalysed by bifunctional aspartokinase / homoserine dehydrogenase 1: thrA; bifunctional aspartokinase / homoserine dehydrogenase 2: GY169_22945.
(4) L-Homoserine <=> O-Phospho-L-homoserine. ATP + L-Homoserine <=> ADP + O-Phospho-L-homoserine (R01771, EC 2.7.1.39). Catalysed by homoserine kinase: thrB (GY169_20105).
(5) O-Phospho-L-homoserine <=> L-Threonine. O-Phospho-L-homoserine + H2O <=> L-Threonine + Orthophosphate (R01466, EC 4.2.3.1). Catalysed by threonine synthase: thrC (GY169_20100).

## Pantothenate biosynthesis, valine/L-aspartate => pantothenate (module M00119, complete in this genome)
(1) L-Valine <=> 3-Methyl-2-oxobutanoic acid. Reaction R01214 (GY169_22760), as in step 5 of module M00019.
(2) 3-Methyl-2-oxobutanoic acid <=> 2-Dehydropantoate. 5,10-Methylenetetrahydrofolate + 3-Methyl-2-oxobutanoic acid + H2O <=> Tetrahydrofolate + 2-Dehydropantoate (R01226, EC 2.1.2.11). Catalysed by 3-methyl-2-oxobutanoate hydroxymethyltransferase: panB (GY169_19315).
(3) 2-Dehydropantoate <=> (R)-Pantoate. (R)-Pantoate + NADP+ <=> 2-Dehydropantoate + NADPH + H+ (R02472, EC 1.1.1.169). Catalysed by 2-dehydropantoate 2-reductase: panE (GY169_18020).
(4) New starting compound: L-Aspartate <=> beta-Alanine. L-Aspartate <=> beta-Alanine + CO2 (R00489, EC 4.1.1.11). Catalysed by aspartate 1-decarboxylase: panD (GY169_19325).
(5) (R)-Pantoate + beta-Alanine <=> Pantothenate. ATP + (R)-Pantoate + beta-Alanine <=> AMP + Diphosphate + Pantothenate (R02473, EC 6.3.2.1). Catalysed by pantoate--beta-alanine ligase: panC (GY169_19320).

## Leucine biosynthesis, 2-oxoisovalerate => 2-oxoisocaproate (module M00432, complete in this genome)
(1) 3-Methyl-2-oxobutanoic acid + Acetyl-CoA <=> alpha-Isopropylmalate. alpha-Isopropylmalate + CoA <=> Acetyl-CoA + 3-Methyl-2-oxobutanoic acid + H2O (R01213, EC 2.3.3.13). Catalysed by 2-isopropylmalate synthase: leuA (GY169_19630).
(2) alpha-Isopropylmalate <=> (2R,3S)-3-Isopropylmalate. alpha-Isopropylmalate <=> 2-Isopropylmaleate + H2O (R03968, EC 4.2.1.33). Catalysed by 3-isopropylmalate/(R)-2-methylmalate dehydratase large subunit: leuC (GY169_19640); 3-isopropylmalate/(R)-2-methylmalate dehydratase small subunit: leuD (GY169_19645). Then: (2R,3S)-3-Isopropylmalate <=> 2-Isopropylmaleate + H2O (R04001, EC 4.2.1.33). Catalysed by 3-isopropylmalate/(R)-2-methylmalate dehydratase large subunit: leuC; 3-isopropylmalate/(R)-2-methylmalate dehydratase small subunit: leuD.
(3) (2R,3S)-3-Isopropylmalate => 4-Methyl-2-oxopentanoate. (2R,3S)-3-Isopropylmalate + NAD+ <=> (2S)-2-Isopropyl-3-oxosuccinate + NADH + H+ (R04426, EC 1.1.1.85). Catalysed by 3-isopropylmalate dehydrogenase: leuB (GY169_19635). Then: 4-Methyl-2-oxopentanoate + CO2 <=> (2S)-2-Isopropyl-3-oxosuccinate (R01652). Non-enzymatic.

## Phenylalanine biosynthesis, chorismate => phenylpyruvate => phenylalanine (module M00024, complete in this genome)
(1) Chorismate <=> Prephenate (R01715, EC 5.4.99.5). Catalysed by chorismate mutase / prephenate dehydratase: pheA (GY169_05660); chorismate mutase / prephenate dehydrogenase: tyrA (GY169_05650).
